A KEGG organism pathway
Organism: Oncorhynchus masou masou (cherry salmon) (Eukaryotes > Animals > Fishes > other Teleostei) (part 9 of 13)
Projected from a reference pathway through KEGG orthologs, so not all of it need apply to this organism.

## Further reactions
  N-Acetyl-D-glucosamine <=> N-Acetyl-D-mannosamine (R01207, EC 5.1.3.8). Catalysed by N-acylglucosamine 2-epimerase: renbp (135528555).
  Chitin <=> Chitobiose. Chitin + H2O <=> Chitobiose + Chitin (R02334, EC 3.2.1.14). Catalysed by chitinase: 135504247, 135510725, 135527078, 135527089, 135528240, 135528345, 135529199, 135539742, 135539743, 135541033, 135541034.
  Chitobiose <=> N-Acetyl-D-glucosamine. Chitobiose + H2O <=> 2 N-Acetyl-D-glucosamine (R00022, EC 3.2.1.52). Catalysed by hexosaminidase: 135508867, 135508869, 135518177, 135544538.
  Uroporphyrinogen I <=> Coproporphyrinogen I. Uroporphyrinogen I <=> Coproporphyrinogen I + 4 CO2 (R04972, EC 4.1.1.37). Catalysed by uroporphyrinogen decarboxylase: 135513912, 135558713.
  Heme <=> Biliverdin. Heme + 3 [Reduced NADPH---hemoprotein reductase] + 3 Oxygen <=> Biliverdin + CO + Fe2+ + 3 [Oxidized NADPH---hemoprotein reductase] + 3 H2O (R00311, EC 1.14.14.18). Catalysed by heme oxygenase 1: 135535691, hmox1a (135554325); heme oxygenase 2: hmox2b (135554664).
  Heme <=> Cytochrome c. Cytochrome c <=> Apocytochrome c + Heme (R02480, EC 4.4.1.17). Catalysed by cytochrome c heme-lyase: 135522684, 135558581.
  Heme <=> Heme O. Heme + H2O + trans,trans-Farnesyl diphosphate <=> Heme O + Diphosphate (R07411, EC 2.5.1.141). Catalysed by heme o synthase: cox10 (135523599).
  Heme O <=> Heme A. Heme O + H2O + 2 Acceptor <=> Heme A + 2 Reduced acceptor (R07412, EC 1.17.99.9). Catalysed by heme a synthase: cox15 (135512494).
  L-Proline <=> Hydroxyproline. L-Proline + 2-Oxoglutarate + Oxygen <=> Hydroxyproline + Succinate + CO2 (R01252, EC 1.14.11.2). Catalysed by prolyl 4-hydroxylase: 135505099, 135511077, 135523870, 135545283, 135547886, 135548823, p4ha2 (135550960), p4ha3 (135552910).
  Hydroxyproline <=> L-1-Pyrroline-3-hydroxy-5-carboxylate. Hydroxyproline + NAD+ <=> L-1-Pyrroline-3-hydroxy-5-carboxylate + NADH + H+ (R03291, EC 1.5.1.2). Catalysed by pyrroline-5-carboxylate reductase: pycr3, 135531087, 135554686.
  Hydroxyproline <=> L-1-Pyrroline-3-hydroxy-5-carboxylate. Hydroxyproline + NADP+ <=> L-1-Pyrroline-3-hydroxy-5-carboxylate + NADPH + H+ (R03293, EC 1.5.1.2). Catalysed by pyrroline-5-carboxylate reductase: pycr3, 135531087, 135554686.
  Hydroxyproline <=> L-1-Pyrroline-3-hydroxy-5-carboxylate. Hydroxyproline + Quinone <=> L-1-Pyrroline-3-hydroxy-5-carboxylate + Hydroquinone (R03295, EC 1.5.5.3). Catalysed by hydroxyproline dehydrogenase: prodh2 (135523941).
  alpha-D-Ribose 1-phosphate <=> D-Ribose 5-phosphate (R01057, EC 5.4.2.2, 5.4.2.7). Catalysed by phosphoglucomutase: 135508260, pgm1, 135556175; phosphoglucomutase / phosphopentomutase: 135535842.
  UMP <=> UTP. UTP + H2O <=> UMP + Diphosphate (R00662, EC 3.6.1.9, 3.6.1.-). Catalysed by ectonucleotide pyrophosphatase/phosphodiesterase family member 1/3: enpp1, 135552187, 135557468; putative bifunctional nucleoside triphosphate pyrophosphatase / methyltransferase: asmtl.
  UMP <=> Uridine. UMP + H2O <=> Uridine + Orthophosphate (R00963, EC 3.1.3.5). Catalysed by 5'-nucleotidase: 135505075, 135505516, 135507402, 135508850, nt5c2a, 135513505, 135518625, 135526974, 135536798, 135538874, 135544384, 135551629, 135557902; 5'-nucleotidase: 135506084, 135508416, 135557414.
  UMP <=> Uridine. UTP + Uridine <=> UDP + UMP (R00967). Catalysed by uridine kinase: 135504205, uck2b, 135513133, uck1, uckl1b, 135544717, 135556206, si:ch211-243j20.2.
  UMP <=> Uridine. GTP + Uridine <=> GDP + UMP (R00968, EC 2.7.1.48). Catalysed by uridine kinase: 135504205, uck2b, 135513133, uck1, uckl1b, 135544717, 135556206, si:ch211-243j20.2.
  UMP <=> Uridine. ITP + Uridine <=> IDP + UMP (R00970). Catalysed by uridine kinase: 135504205, uck2b, 135513133, uck1, uckl1b, 135544717, 135556206, si:ch211-243j20.2.
  UMP <=> Uridine. dGTP + Uridine <=> dGDP + UMP (R01880). Catalysed by uridine kinase: 135504205, uck2b, 135513133, uck1, uckl1b, 135544717, 135556206, si:ch211-243j20.2.
  UMP <=> Uridine. dTTP + Uridine <=> dTDP + UMP (R02097). Catalysed by uridine kinase: 135504205, uck2b, 135513133, uck1, uckl1b, 135544717, 135556206, si:ch211-243j20.2.
  UMP <=> Uridine. dCTP + Uridine <=> dCDP + UMP (R02327). Catalysed by uridine kinase: 135504205, uck2b, 135513133, uck1, uckl1b, 135544717, 135556206, si:ch211-243j20.2.
  UMP <=> Uridine. dUTP + Uridine <=> dUDP + UMP (R02332). Catalysed by uridine kinase: 135504205, uck2b, 135513133, uck1, uckl1b, 135544717, 135556206, si:ch211-243j20.2.
  Riboflavin <=> FMN. FMN + H2O <=> Riboflavin + Orthophosphate (R00548, EC 3.1.3.2). Catalysed by tartrate-resistant acid phosphatase type 5: 135517121, 135520746, acp5b (135522688), acp5a (135528427), 135539071; low molecular weight phosphotyrosine protein phosphatase: acp1; lysosomal acid phosphatase: 135505315, 135546865.
  FAD <=> FMN. FAD + H2O <=> AMP + FMN (R00160, EC 3.6.1.9). Catalysed by ectonucleotide pyrophosphatase/phosphodiesterase family member 1/3: enpp1, 135552187, 135557468.
  Thiamin diphosphate <=> Thiamin monophosphate. Thiamin diphosphate + H2O <=> Thiamin monophosphate + Orthophosphate (R00615, EC 3.6.1.15). Catalysed by nucleoside-triphosphatase: ntpcr.
  Thiamin diphosphate <=> Thiamin triphosphate. Thiamin triphosphate + H2O <=> Thiamin diphosphate + Orthophosphate (R00618, EC 3.6.1.28). Catalysed by thiamine-triphosphatase: thtpa (135517341).
  Thiamin diphosphate <=> Thiamin triphosphate. Thiamin diphosphate + ADP <=> Thiamin triphosphate + AMP (R11319, EC 2.7.4.3). Catalysed by adenylate kinase: ak7a, ak7b, ak4, 135517960, 135544447, ak8, 135550024, 135552284, 135556181, 135558078.
  1-Phosphatidyl-D-myo-inositol <=> Inositol 1-phosphate. 1-Phosphatidyl-D-myo-inositol + H2O <=> Inositol 1-phosphate + 1,2-Diacyl-sn-glycerol (R03332, EC 3.1.4.11, 4.6.1.13). Catalysed by phosphatidylinositol phospholipase C, gamma-1: 135513120, plcg1; 1-phosphatidylinositol phosphodiesterase: 135522266, si:dkey-266f7.9 (135549069); phosphatidylinositol phospholipase C, delta: plcd3b, plcd1a, 135519752, 135522973, 135538726, 135542514, plcd4b, 135555766; phosphatidylinositol phospholipase C, beta: 135505713, 135505715, 135508109, 135510249, 135516080, 135525773, 135525941, 135557796, 135557797; phosphatidylinositol phospholipase C, gamma-2: plcg2; phosphatidylinositol phospholipase C, epsilon: 135511161, 135512220, plce1, 135559409; phosphatidylinositol phospholipase C, eta: 135505252, 135527385, plch2b, 135546686, 135553473.
  Inositol 1-phosphate <=> myo-Inositol. Inositol 1-phosphate + H2O <=> myo-Inositol + Orthophosphate (R01185, EC 3.1.3.25). Catalysed by myo-inositol-1(or 4)-monophosphatase: impa2, 135522528, impa1.
  myo-Inositol + CDP-diacylglycerol <=> 1-Phosphatidyl-D-myo-inositol. CDP-diacylglycerol + myo-Inositol <=> CMP + 1-Phosphatidyl-D-myo-inositol (R01802, EC 2.7.8.11). Catalysed by CDP-diacylglycerol--inositol 3-phosphatidyltransferase: cdipt (135556001).
  1-Phosphatidyl-D-myo-inositol <=> 1-Phosphatidyl-1D-myo-inositol 3-phosphate. ATP + 1-Phosphatidyl-D-myo-inositol <=> ADP + 1-Phosphatidyl-1D-myo-inositol 3-phosphate (R03362, EC 2.7.1.137, 2.7.1.154). Catalysed by phosphatidylinositol 3-kinase: 135516211; phosphatidylinositol-4-phosphate 3-kinase: 135509612, pik3c2g (135539253), 135539739, 135541642, 135556657.
  1-Phosphatidyl-D-myo-inositol <=> 1-Phosphatidyl-1D-myo-inositol 3-phosphate. 1-Phosphatidyl-1D-myo-inositol 3-phosphate + H2O <=> 1-Phosphatidyl-D-myo-inositol + Orthophosphate (R03363, EC 3.1.3.64, 3.1.3.67). Catalysed by myotubularin: 135510323, 135516109; phosphatidylinositol-3,4,5-trisphosphate 3-phosphatase and dual-specificity protein phosphatase PTEN: ptenb (135505137), 135511031, 135512324, 135523837.
  1-Phosphatidyl-D-myo-inositol <=> 1-Phosphatidyl-1D-myo-inositol 4-phosphate. 1-Phosphatidyl-1D-myo-inositol 4-phosphate + H2O <=> 1-Phosphatidyl-D-myo-inositol + Orthophosphate (R11680, EC 3.1.3.-). Catalysed by phosphatidylinositol 4-phosphatase: inpp5f (135510830), 135512483.
  1-Phosphatidyl-1D-myo-inositol 4-phosphate <=> 1-Phosphatidyl-D-myo-inositol 4,5-bisphosphate. 1-Phosphatidyl-D-myo-inositol 4,5-bisphosphate + H2O <=> 1-Phosphatidyl-1D-myo-inositol 4-phosphate + Orthophosphate (R04404, EC 3.1.3.36). Catalysed by inositol polyphosphate 5-phosphatase INPP5B/F: 135520076, 135522416, 135526529, ocrl (135546007); inositol polyphosphate 5-phosphatase INPP5E: 135514270, 135539405; synaptojanin: synj1 (135544008).
  1-Phosphatidyl-1D-myo-inositol 4-phosphate <=> 1-Phosphatidyl-1D-myo-inositol 3,4-bisphosphate. ATP + 1-Phosphatidyl-1D-myo-inositol 4-phosphate <=> ADP + 1-Phosphatidyl-1D-myo-inositol 3,4-bisphosphate (R05795, EC 2.7.1.154). Catalysed by phosphatidylinositol-4-phosphate 3-kinase: 135509612, pik3c2g, 135539739, 135541642, 135556657.
  1-Phosphatidyl-1D-myo-inositol 3,4-bisphosphate <=> 1-Phosphatidyl-1D-myo-inositol 3-phosphate. 1-Phosphatidyl-1D-myo-inositol 3,4-bisphosphate + H2O <=> 1-Phosphatidyl-1D-myo-inositol 3-phosphate + Orthophosphate (R07299, EC 3.1.3.66). Catalysed by inositol polyphosphate-4-phosphatase: 135507014, 135507555, 135510187, 135534755, 135542718, 135543374, 135547341.
  (GlcN)1 (Ino(acyl)-P)1 (Man)4 (EtN)1 (P)1 <=> (GlcN)1 (Ino(acyl)-P)1 (Man)4 (EtN)2 (P)2. Phosphatidylethanolamine + G00140 <=> 1,2-Diacyl-sn-glycerol + G00141 (R05923, EC 2.7.-.-). Catalysed by GPI ethanolamine phosphate transferase 3 subunit O: pigo.
  Menaquinone <=> Menaquinol. Menaquinone + H+ + NADH <=> Menaquinol + NAD+ (R02964, EC 1.6.5.2). Catalysed by NAD(P)H dehydrogenase (quinone): 135529909.
  2-Polyprenyl-6-methoxyphenol <=> 2-Polyprenyl-6-methoxy-1,4-benzoquinone. 2-Polyprenyl-6-methoxyphenol + Oxygen <=> 2-Polyprenyl-6-methoxy-1,4-benzoquinone + H2O (R08773, EC 1.14.13.-). Catalysed by 4-hydroxy-3-polyprenylbenzoate 5-hydroxylase / 2-methoxy-6-polyprenylphenol 4-hydroxylase: coq6.
  2-Polyprenyl-6-methoxy-1,4-benzoquinone <=> 2-Polyprenyl-3-methyl-6-methoxy-1,4-benzoquinone. 2-Polyprenyl-6-methoxy-1,4-benzoquinone + S-Adenosyl-L-methionine <=> 2-Polyprenyl-3-methyl-6-methoxy-1,4-benzoquinone + S-Adenosyl-L-homocysteine (R08774). Catalysed by 2-methoxy-6-polyprenyl-1,4-benzoquinol methylase: coq5.
  L-Homocysteine <=> L-Methionine. S-Methyl-L-methionine + L-Homocysteine <=> 2 L-Methionine (R11063, EC 2.1.1.10). Catalysed by homocysteine S-methyltransferase: 135524850.
  UDP-glucose <=> D-Glucose 1-phosphate. UDP-glucose + H2O <=> UMP + D-Glucose 1-phosphate (R00287, EC 3.6.1.9). Catalysed by ectonucleotide pyrophosphatase/phosphodiesterase family member 1/3: enpp1, 135552187, 135557468.
  Sucrose <=> D-Glucose + D-Fructose. Sucrose + H2O <=> D-Fructose + D-Glucose (R00801, EC 3.2.1.20). Catalysed by maltase-glucoamylase: si; lysosomal alpha-glucosidase: 135528271, gaa (135554606).
  D-Glucose 1-phosphate <=> alpha-D-Glucose 1,6-bisphosphate. 3-Phospho-D-glyceroyl phosphate + D-Glucose 1-phosphate <=> 3-Phospho-D-glycerate + alpha-D-Glucose 1,6-bisphosphate (R01660, EC 2.7.1.106). Catalysed by glucose-1,6-bisphosphate synthase: pgm2l1 (135546037).
  alpha,alpha-Trehalose <=> D-Glucose. alpha,alpha-Trehalose + H2O <=> 2 D-Glucose (R00010, EC 3.2.1.28). Catalysed by alpha,alpha-trehalase: treh (135546745).
  Cellobiose <=> D-Glucose. Cellobiose + H2O <=> 2 D-Glucose (R00306, EC 3.2.1.21). Catalysed by beta-glucosidase: 135510614.
  Cellodextrin <=> Cellobiose. Cellodextrin + (n-2) H2O <=> (n-2) D-Glucose + Cellobiose (R02887, EC 3.2.1.21). Catalysed by beta-glucosidase: 135510614.
  beta-D-Glucoside <=> D-Glucose. beta-D-Glucoside + H2O <=> D-Glucose + ROH (R03527, EC 3.2.1.21). Catalysed by beta-glucosidase: 135510614.
  UDP-glucuronate <=> D-Glucuronate. UDP-glucuronate + H2O <=> UDP + D-Glucuronate (R08615, EC 2.4.1.17). Catalysed by glucuronosyltransferase: 135504086, 135504103, 135504810, 135508946, 135508947, 135510528, 135516392, 135517493, 135528127, 135531268, 135539240, 135539347, ugt5g2, 135547190, 135547318, 135547849, 135548044, 135548184, 135548194, 135548206, 135548232, 135548239, 135548475, 135551100, 135551101, 135558301.
  D-Glucuronolactone <=> D-Glucarate. D-Glucuronolactone + NAD+ + 2 H2O <=> D-Glucarate + NADH + H+ (R02957, EC 1.2.1.3). Catalysed by aldehyde dehydrogenase (NAD+): 135514607, 135520438, 135522052, 135545657, 135546699, 135553206, 135553207, aldh16a1; aldehyde dehydrogenase family 9 member A1: aldh9a1b, aldh9a1a.1; aldehyde dehydrogenase family 7 member A1: aldh7a1.
  L-Arabitol <=> L-Arabinose. L-Arabitol + NAD+ <=> L-Arabinose + NADH + H+ (R01758, EC 1.1.1.21). Catalysed by aldehyde reductase: 135514775.
  L-Arabitol <=> L-Arabinose. L-Arabitol + NADP+ <=> L-Arabinose + NADPH + H+ (R01759, EC 1.1.1.21). Catalysed by aldehyde reductase: 135514775.
  (GlcNAc)3 (Man)3 (Asn)1 <=> (GlcNAc)3 (LFuc)1 (Man)3 (Asn)1. GDP-L-fucose + G00014 <=> GDP + G10770 (R09319, EC 2.4.1.68). Catalysed by glycoprotein 6-alpha-L-fucosyltransferase: 135505812, 135507938, fut8a.
  (Gal)1 (GlcNAc)3 (LFuc)1 (Man)3 (Asn)1 <=> (Gal)1 (GlcNAc)2 (LFuc)1 (Man)3 (Asn)1. G13057 + H2O <=> N-Acetyl-D-glucosamine + G13058 (R09323, EC 3.2.1.52). Catalysed by hexosaminidase: hexd (135523776), zgc:113333 (135554598).
  Indole-3-acetaldehyde <=> Indole-3-acetate. Indole-3-acetaldehyde + NAD+ + H2O <=> Indole-3-acetate + NADH + H+ (R02678, EC 1.2.1.3). Catalysed by aldehyde dehydrogenase (NAD+): 135514607, 135520438, 135522052, 135545657, 135546699, 135553206, 135553207, aldh16a1; aldehyde dehydrogenase family 9 member A1: aldh9a1b, aldh9a1a.1; aldehyde dehydrogenase family 7 member A1: aldh7a1.
  L-Tryptophan <=> Indolepyruvate. L-Tryptophan + H2O + Oxygen <=> Indolepyruvate + Ammonia + Hydrogen peroxide (R00677, EC 1.4.3.2). Catalysed by L-amino-acid oxidase: 135509573, il4i1.
  3,4-Dihydroxyphenylacetaldehyde <=> 3,4-Dihydroxyphenylacetate. 3,4-Dihydroxyphenylacetaldehyde + NAD+ + H2O <=> 3,4-Dihydroxyphenylacetate + NADH + H+ (R03300, EC 1.2.1.5). Catalysed by aldehyde dehydrogenase (NAD(P)+): aldh3b4, 135554523, 135555255, 135555258.
  3,4-Dihydroxyphenylacetaldehyde <=> 3,4-Dihydroxyphenylacetate. 3,4-Dihydroxyphenylacetaldehyde + NADP+ + H2O <=> 3,4-Dihydroxyphenylacetate + NADPH + H+ (R03302, EC 1.2.1.5). Catalysed by aldehyde dehydrogenase (NAD(P)+): aldh3b4, 135554523, 135555255, 135555258.
  L-Formylkynurenine <=> Formylanthranilate. L-Formylkynurenine + H2O <=> Formylanthranilate + L-Alanine (R03936, EC 3.7.1.3). Catalysed by kynureninase: 135542494, 135543582.
  Formylanthranilate <=> Anthranilate. Formylanthranilate + H2O <=> Formate + Anthranilate (R00988, EC 3.5.1.9). Catalysed by arylformamidase: afmid.
  Anthranilate <=> L-Kynurenine. L-Kynurenine + H2O <=> Anthranilate + L-Alanine (R00987, EC 3.7.1.3). Catalysed by kynureninase: 135542494, 135543582.
  L-Kynurenine <=> 4-(2-Aminophenyl)-2,4-dioxobutanoate. L-Kynurenine + 2-Oxoglutarate <=> 4-(2-Aminophenyl)-2,4-dioxobutanoate + L-Glutamate (R01956, EC 2.6.1.7). Catalysed by kynurenine---oxoglutarate transaminase / cysteine-S-conjugate beta-lyase / glutamine---phenylpyruvate transaminase: 135513282, kyat1; kynurenine/2-aminoadipate aminotransferase: aadat.
  3-Hydroxyanthranilate <=> Cinnavalininate. 2 3-Hydroxyanthranilate + 4 Oxygen <=> Cinnavalininate + 2 Superoxide + 2 Hydrogen peroxide + 2 H+ (R02670, EC 1.11.1.6). Catalysed by catalase: cat, 135522049, 135539411.
  Nicotinate D-ribonucleotide <=> Nicotinate. Nicotinate D-ribonucleotide + Diphosphate + ADP + Orthophosphate <=> Nicotinate + 5-Phospho-alpha-D-ribose 1-diphosphate + ATP + H2O + H+ (R01724, EC 6.3.4.21). Catalysed by nicotinate phosphoribosyltransferase: naprt (135513119).
  Nicotinamide <=> 1-Methylnicotinamide. S-Adenosyl-L-methionine + Nicotinamide + H+ <=> S-Adenosyl-L-homocysteine + 1-Methylnicotinamide (R01269, EC 2.1.1.1). Catalysed by nicotinamide N-methyltransferase: zgc:64002 (135551103).
  1-Methylnicotinamide <=> N1-Methyl-4-pyridone-5-carboxamide. 1-Methylnicotinamide + Oxygen + H2O <=> N1-Methyl-4-pyridone-5-carboxamide + Hydrogen peroxide + H+ (R04085, EC 1.2.3.1). Catalysed by aldehyde oxidase: aox6, aox5.
  1-Methylnicotinamide <=> N1-Methyl-2-pyridone-5-carboxamide. 1-Methylnicotinamide + Oxygen + H2O <=> N1-Methyl-2-pyridone-5-carboxamide + Hydrogen peroxide + H+ (R08408, EC 1.2.3.1). Catalysed by aldehyde oxidase: aox6, aox5.
  Nicotinate D-ribonucleotide <=> Deamino-NAD+. Deamino-NAD+ + H2O <=> AMP + Nicotinate D-ribonucleotide (R03004, EC 3.6.1.22, 3.6.1.9). Catalysed by ectonucleotide pyrophosphatase/phosphodiesterase family member 1/3: enpp1, 135552187, 135557468; NAD+ diphosphatase: nudt13 (135505109), nudt12 (135546272).
  Nicotinate D-ribonucleotide <=> Nicotinate D-ribonucleoside. Nicotinate D-ribonucleotide + H2O <=> Nicotinate D-ribonucleoside + Orthophosphate (R03346, EC 3.1.3.5). Catalysed by 5'-nucleotidase: 135505075, 135505516, 135507402, 135508850, nt5c2a, 135513505, 135518625, 135526974, 135536798, 135538874, 135544384, 135551629, 135557902; 5'-nucleotidase: 135506084, 135508416, 135557414.
  Nicotinate D-ribonucleoside <=> Nicotinate. Nicotinate D-ribonucleoside + Orthophosphate <=> Nicotinate + alpha-D-Ribose 1-phosphate + H+ (R02295, EC 2.4.2.1). Catalysed by purine-nucleoside phosphorylase: 135508823, 135509577, 135510441, 135516176, pnp4b, pnp6, pnp4a, 135553991.
  Nicotinate D-ribonucleotide <=> Nicotinate D-ribonucleoside. Nicotinate D-ribonucleotide + ADP <=> Nicotinate D-ribonucleoside + ATP (R03347, EC 2.7.1.173). Catalysed by nicotinamide/nicotinate riboside kinase: 135507642, 135512693, mibp2 (135556677).
  NAD+ <=> Nicotinamide. NAD+ + H2O <=> Nicotinamide + ADP-ribose (R00102, EC 3.2.2.6). Catalysed by ADP-ribosyl cyclase 1: 135538707, 135538711; NAD(+) hydrolase SARM1: 135546384, 135552856.
  NAD+ <=> NADP+. ATP + NAD+ <=> ADP + NADP+ (R00104, EC 2.7.1.23). Catalysed by NAD+ kinase: 135504318, 135509528, 135517788, nadka (135528169).
  NAD+ <=> Nicotinamide. NAD+ + Histone N6-acetyl-L-lysine + H2O <=> Nicotinamide + Histone-L-lysine + O-Acetyl-ADP-ribose + H+ (R10633, EC 2.3.1.286). Catalysed by NAD-dependent protein deacetylase sirtuin 1: 135510824, 135512489; NAD-dependent protein deacetylase sirtuin 2: sirt2 (135552725); NAD-dependent protein deacetylase sirtuin 3: si:dkey-103i16.6 (135509185), 135531128, 135531129; NAD-dependent protein deacetylase/lipoamidase sirtuin 4: sirt4 (135539776); NAD-dependent protein deacetylase sirtuin 5: 135556218, 135558797; NAD-dependent protein deacetylase sirtuin 6: sirt6 (135558934); NAD-dependent protein deacetylase sirtuin 7: 135531092, 135534940.
  NAD+ <=> Nicotinamide. NAD+ + Protein N6-acetyl-L-lysine + H2O <=> Nicotinamide + Protein lysine + O-Acetyl-ADP-ribose + H+ (R10634, EC 2.3.1.286). Catalysed by NAD-dependent protein deacetylase sirtuin 1: 135510824, 135512489; NAD-dependent protein deacetylase sirtuin 2: sirt2; NAD-dependent protein deacetylase sirtuin 3: si:dkey-103i16.6, 135531128, 135531129; NAD-dependent protein deacetylase/lipoamidase sirtuin 4: sirt4; NAD-dependent protein deacetylase sirtuin 5: 135556218, 135558797; NAD-dependent protein deacetylase sirtuin 6: sirt6; NAD-dependent protein deacetylase sirtuin 7: 135531092, 135534940.
  NAD+ <=> NADP+. NADPH + NAD+ + H+ <=> NADP+ + NADH + H+ (R13176, EC 7.1.1.1). Catalysed by proton-translocating NAD(P)+ transhydrogenase: nnt (135548283), 135552730.
  dGDP <=> dGTP. dGTP + Pyruvate <=> dGDP + Phosphoenolpyruvate (R01858, EC 2.7.1.40). Catalysed by pyruvate kinase: 135504054, 135508948, 135520676, 135521829, 135548272.
  dGDP <=> dGMP. ATP + dGMP <=> ADP + dGDP (R02090, EC 2.7.4.8). Catalysed by guanylate kinase: 135511430, 135511692, 135512419, 135525051, 135558844.
  dCDP <=> dCMP. ATP + dCMP <=> ADP + dCDP (R01665, EC 2.7.4.14). Catalysed by UMP-CMP kinase: cmpk1; UMP-CMP kinase 2, mitochondrial: cmpk2.
  dCDP <=> dCMP. dCDP + H2O <=> dCMP + Orthophosphate (R01667, EC 3.6.1.12). Catalysed by dCTP diphosphatase: 135506991, 135507582.
  Links Enzyme N6-(lipoyl)lysine + 4-Methyl-2-oxopentanoate and [Dihydrolipoyllysine-residue (2-methylpropanoyl)transferase] S-(3-methylbutanoyl)dihydrolipoyllysine. 4-Methyl-2-oxopentanoate + Enzyme N6-(lipoyl)lysine <=> [Dihydrolipoyllysine-residue (2-methylpropanoyl)transferase] S-(3-methylbutanoyl)dihydrolipoyllysine + CO2 (R01702, EC 1.2.4.4). Catalysed by 2-oxoisovalerate dehydrogenase E1 component subunit alpha: bckdha; 2-oxoisovalerate dehydrogenase E1 component subunit beta: 135520013, 135522478.
  L-Arginine <=> N(omega)-Hydroxyarginine. L-Arginine + Oxygen + NADPH + H+ <=> N(omega)-Hydroxyarginine + NADP+ + H2O (R00558, EC 1.14.13.39). Catalysed by nitric-oxide synthase, brain: 135513795, nos1 (135545304); nitric-oxide synthase, inducible: 135546576, 135553071.
  N(omega)-Hydroxyarginine <=> Nitric oxide. NADPH + 2 N(omega)-Hydroxyarginine + 2 Oxygen + H+ <=> NADP+ + 2 Nitric oxide + 2 L-Citrulline + 2 H2O (R00111, EC 1.14.13.39). Catalysed by nitric-oxide synthase, brain: 135513795, nos1; nitric-oxide synthase, inducible: 135546576, 135553071.
  4-Guanidinobutanoate <=> 4-Aminobutanoate. L-Arginine + 4-Aminobutanoate <=> L-Ornithine + 4-Guanidinobutanoate (R01989, EC 2.1.4.1). Catalysed by glycine amidinotransferase: 135554885, 135555004.
  4-Aminobutanoate <=> Homocarnosine. ATP + L-Histidine + 4-Aminobutanoate <=> ADP + Orthophosphate + Homocarnosine (R01991, EC 6.3.2.11). Catalysed by carnosine synthase: 135526243, 135545750.
  4-Aminobutanoate <=> Homocarnosine. Homocarnosine + H2O <=> 4-Aminobutanoate + L-Histidine (R01992, EC 3.4.13.18, 3.4.13.20). Catalysed by beta-Ala-His dipeptidase: 135522084; cytosolic nonspecific dipeptidase: 135549876, 135552124.
  4-Guanidinobutanoate <=> 4-Aminobutanoate. 4-Guanidinobutanoate + H2O <=> 4-Aminobutanoate + Urea (R01990, EC 3.5.3.7). Catalysed by taurocyamine/4-guanidinobutanoate/3-guanidinopropanoate hydrolase: agmat (135504135).
  D-Arginine <=> 5-Guanidino-2-oxopentanoate. D-Arginine + H2O + Oxygen <=> 5-Guanidino-2-oxopentanoate + Ammonia + Hydrogen peroxide (R02923, EC 1.4.3.3). Catalysed by D-amino-acid oxidase: 135514018.
  L-Citrulline <=> L-Arginine. 2 L-Arginine + 4 Oxygen + 3 NADPH + 3 H+ <=> 2 Nitric oxide + 2 L-Citrulline + 3 NADP+ + 4 H2O (R00557, EC 1.14.13.39). Catalysed by nitric-oxide synthase, brain: 135513795, nos1; nitric-oxide synthase, inducible: 135546576, 135553071.
  Pyridoxal phosphate <=> Pyridoxamine phosphate. Pyridoxamine phosphate + H2O + Oxygen <=> Pyridoxal phosphate + Ammonia + Hydrogen peroxide (R00277, EC 1.4.3.5). Catalysed by pyridoxamine 5'-phosphate oxidase: pnpo, 135523998.
  Pyridoxamine phosphate <=> Pyridoxamine. ATP + Pyridoxamine <=> ADP + Pyridoxamine phosphate (R02493, EC 2.7.1.35). Catalysed by pyridoxine kinase: 135519422, pdxkb, 135543597.
  Pyridoxamine phosphate <=> Pyridoxamine. Pyridoxamine + Orthophosphate <=> Pyridoxamine phosphate + H2O (R02494, EC 3.1.3.74). Catalysed by pyridoxal phosphatase: 135513986, pdxp; pyridoxal phosphate phosphatase PHOSPHO2: 135529252.
  D-Gluconic acid <=> D-Glucono-1,5-lactone. D-Glucono-1,5-lactone + H2O <=> D-Gluconic acid (R01519, EC 3.1.1.17). Catalysed by gluconolactonase: rgn.
  D-Gluconic acid <=> 6-Phospho-D-gluconate. ATP + D-Gluconic acid <=> ADP + 6-Phospho-D-gluconate (R01737, EC 2.7.1.12). Catalysed by gluconokinase: 135518210.
  Tryptamine <=> Indole-3-acetaldehyde. Tryptamine + H2O + Oxygen <=> Indole-3-acetaldehyde + Ammonia + Hydrogen peroxide (R02173, EC 1.4.3.22, 1.4.3.4). Catalysed by monoamine oxidase: 135517015, 135518982, maoa; diamine oxidase: aoc1 (135517357), 135522929.
  Pregnenolone <=> 3beta-Hydroxypregn-5-en-20-one sulfate. Pregnenolone + Sulfate <=> 3beta-Hydroxypregn-5-en-20-one sulfate + H2O (R08942, EC 3.1.6.2). Catalysed by steryl-sulfatase: sts.
  Pregnenolone <=> 3beta-Hydroxypregn-5-en-20-one sulfate. Pregnenolone + 3'-Phosphoadenylyl sulfate <=> 3beta-Hydroxypregn-5-en-20-one sulfate + Adenosine 3',5'-bisphosphate (R08978, EC 2.8.2.2). Catalysed by alcohol sulfotransferase: sult2st3, 135523735.
  17alpha-Hydroxyprogesterone <=> Androstenedione. 17alpha-Hydroxyprogesterone + [Reduced NADPH---hemoprotein reductase] + Oxygen <=> Androstenedione + Acetate + [Oxidized NADPH---hemoprotein reductase] + H2O (R08518, EC 1.14.14.32). Catalysed by steroid 17alpha-monooxygenase / 17alpha-hydroxyprogesterone deacetylase: cyp17a1, 135515542.
  Androstenedione <=> 11beta-Hydroxyandrost-4-ene-3,17-dione. 2 Reduced adrenal ferredoxin + Androstenedione + Oxygen + 2 H+ <=> 11beta-Hydroxyandrost-4-ene-3,17-dione + 2 Oxidized adrenal ferredoxin + H2O (R02725, EC 1.14.15.4). Catalysed by steroid 11beta-monooxygenase: 135519772, 135523001.
  11beta-Hydroxyandrost-4-ene-3,17-dione <=> Adrenosterone. 11beta-Hydroxyandrost-4-ene-3,17-dione + NADP+ <=> Adrenosterone + NADPH + H+ (R04758, EC 1.1.1.146). Catalysed by corticosteroid 11-beta-dehydrogenase isozyme 1: 135511719, 135556536.
  Androstenedione <=> 5alpha-Androstane-3,17-dione. 5alpha-Androstane-3,17-dione + NADP+ <=> Androstenedione + NADPH + H+ (R10242, EC 1.3.1.22). Catalysed by 3-oxo-5-alpha-steroid 4-dehydrogenase 1: srd5a1; 3-oxo-5-alpha-steroid 4-dehydrogenase 2: 135522035, 135539415, srd5a2b; 3-oxo-5-alpha-steroid 4-dehydrogenase 3 / polyprenol reductase: srd5a3.
  5alpha-Androstane-3,17-dione <=> Dihydrotestosterone. 5alpha-Androstane-3,17-dione + NADPH + H+ <=> Dihydrotestosterone + NADP+ (R13220, EC 1.1.1.64). Catalysed by testosterone 17beta-dehydrogenase (NADP+): 135513867, hsd17b3.
  Androsterone <=> 5alpha-Androstane-3,17-dione. Androsterone + NAD+ <=> 5alpha-Androstane-3,17-dione + NADH + H+ (R02476, EC 1.1.1.-). Catalysed by 11-cis-retinol dehydrogenase / 3alpha-hydroxysteroid dehydrogenase: 135530190, 135540989.
  Androsterone <=> Androsterone glucuronide. Androsterone + UDP-glucuronate <=> Androsterone glucuronide + UDP (R02478, EC 2.4.1.17). Catalysed by glucuronosyltransferase: 135504086, 135504103, 135504810, 135508946, 135508947, 135510528, 135516392, 135517493, 135528127, 135531268, 135539240, 135539347, ugt5g2, 135547190, 135547318, 135547849, 135548044, 135548184, 135548194, 135548206, 135548232, 135548239, 135548475, 135551100, 135551101, 135558301.
  Progesterone <=> 5beta-Pregnane-3,20-dione. 5beta-Pregnane-3,20-dione + Acceptor <=> Progesterone + Reduced acceptor (R02215, EC 1.3.99.6). Catalysed by 3-oxo-5-beta-steroid 4-dehydrogenase: 135509534.
  Progesterone <=> 11beta-Hydroxyprogesterone. Progesterone + 2 Reduced ferredoxin + Oxygen + 2 H+ <=> 11beta-Hydroxyprogesterone + 2 Oxidized ferredoxin + H2O (R02218, EC 1.14.15.4). Catalysed by steroid 11beta-monooxygenase: 135519772, 135523001.
  11beta-Hydroxyprogesterone <=> Corticosterone. 11beta-Hydroxyprogesterone + [Reduced NADPH---hemoprotein reductase] + Oxygen <=> Corticosterone + [Oxidized NADPH---hemoprotein reductase] + H2O (R03849, EC 1.14.14.16). Catalysed by steroid 21-monooxygenase: cyp21a2.
  Progesterone <=> 5beta-Pregnane-3,20-dione. Progesterone + NADPH + H+ <=> 5beta-Pregnane-3,20-dione + NADP+ (R02219, EC 1.3.1.3). Catalysed by 3-oxo-5-beta-steroid 4-dehydrogenase: 135509534.
  Dehydroepiandrosterone <=> Dehydroepiandrosterone sulfate. Dehydroepiandrosterone sulfate + H2O <=> Dehydroepiandrosterone + Sulfate (R03404, EC 3.1.6.2). Catalysed by steryl-sulfatase: sts.
  Dehydroepiandrosterone <=> Dehydroepiandrosterone sulfate. 3'-Phosphoadenylyl sulfate + Dehydroepiandrosterone <=> Adenosine 3',5'-bisphosphate + Dehydroepiandrosterone sulfate (R03405, EC 2.8.2.2). Catalysed by alcohol sulfotransferase: sult2st3, 135523735.
  Estrone <=> Estradiol-17beta. Estradiol-17beta + NAD+ <=> Estrone + NADH + H+ (R02352, EC 1.1.1.62). Catalysed by 17beta-estradiol 17-dehydrogenase: 135553687, 135554999; 17beta-estradiol 17-dehydrogenase / very-long-chain 3-oxoacyl-CoA reductase: 135509623, 135549379, 135550639, hsd17b12b (135555358), 135556694; 17beta-estradiol 17-dehydrogenase / 3alpha(17beta)-hydroxysteroid dehydrogenase (NAD+): hsd17b2; 17beta-estradiol 17-dehydrogenase / 3alpha(17beta)-hydroxysteroid dehydrogenase (NAD+) / 3-oxoacyl-[acyl-carrier protein] reductase alpha subunit: hsd17b8; 17beta-estradiol 17-dehydrogenase / 3beta-hydroxysteroid 3-dehydrogenase: 135516996.
  Estradiol-17beta <=> 19-Oxotestosterone. 19-Oxotestosterone + Oxygen + [Reduced NADPH---hemoprotein reductase] <=> Estradiol-17beta + Formate + [Oxidized NADPH---hemoprotein reductase] + H2O (R03087, EC 1.14.14.14). Catalysed by aromatase: 135533933, cyp19a1a, 135556733.
  19-Oxotestosterone <=> 19-Hydroxytestosterone. 19-Hydroxytestosterone + [Reduced NADPH---hemoprotein reductase] + Oxygen <=> 19-Oxotestosterone + [Oxidized NADPH---hemoprotein reductase] + 2 H2O (R04761, EC 1.14.14.14). Catalysed by aromatase: 135533933, cyp19a1a, 135556733.
  19-Hydroxytestosterone <=> Testosterone. Testosterone + [Reduced NADPH---hemoprotein reductase] + Oxygen <=> 19-Hydroxytestosterone + [Oxidized NADPH---hemoprotein reductase] + H2O (R02501, EC 1.14.14.14). Catalysed by aromatase: 135533933, cyp19a1a, 135556733.
  Testosterone <=> Androstenediol. Testosterone + H+ + NADH <=> Androstenediol + NAD+ (R02499, EC 1.1.1.145, 5.3.3.1). Catalysed by 3beta-hydroxy-Delta5-steroid dehydrogenase / steroid Delta-isomerase: hsd3b1.
  Estriol <=> 16alpha-Hydroxyestrone. Estriol + NAD+ <=> 16alpha-Hydroxyestrone + NADH + H+ (R04681, EC 1.1.1.62). Catalysed by 17beta-estradiol 17-dehydrogenase: 135553687, 135554999; 17beta-estradiol 17-dehydrogenase / very-long-chain 3-oxoacyl-CoA reductase: 135509623, 135549379, 135550639, hsd17b12b, 135556694; 17beta-estradiol 17-dehydrogenase / 3alpha(17beta)-hydroxysteroid dehydrogenase (NAD+): hsd17b2; 17beta-estradiol 17-dehydrogenase / 3alpha(17beta)-hydroxysteroid dehydrogenase (NAD+) / 3-oxoacyl-[acyl-carrier protein] reductase alpha subunit: hsd17b8; 17beta-estradiol 17-dehydrogenase / 3beta-hydroxysteroid 3-dehydrogenase: 135516996.
  Estriol <=> 16alpha-Hydroxyestrone. Estriol + NADP+ <=> 16alpha-Hydroxyestrone + NADPH + H+ (R04682, EC 1.1.1.62). Catalysed by 17beta-estradiol 17-dehydrogenase: 135553687, 135554999; 17beta-estradiol 17-dehydrogenase / very-long-chain 3-oxoacyl-CoA reductase: 135509623, 135549379, 135550639, hsd17b12b, 135556694; 17beta-estradiol 17-dehydrogenase / 3alpha(17beta)-hydroxysteroid dehydrogenase (NAD+): hsd17b2; 17beta-estradiol 17-dehydrogenase / 3alpha(17beta)-hydroxysteroid dehydrogenase (NAD+) / 3-oxoacyl-[acyl-carrier protein] reductase alpha subunit: hsd17b8; 17beta-estradiol 17-dehydrogenase / 3beta-hydroxysteroid 3-dehydrogenase: 135516996.
  Estrone <=> Estradiol-17beta. Estradiol-17beta + NADP+ <=> Estrone + NADPH + H+ (R02353, EC 1.1.1.62). Catalysed by 17beta-estradiol 17-dehydrogenase: 135553687, 135554999; 17beta-estradiol 17-dehydrogenase / very-long-chain 3-oxoacyl-CoA reductase: 135509623, 135549379, 135550639, hsd17b12b, 135556694; 17beta-estradiol 17-dehydrogenase / 3alpha(17beta)-hydroxysteroid dehydrogenase (NAD+): hsd17b2; 17beta-estradiol 17-dehydrogenase / 3alpha(17beta)-hydroxysteroid dehydrogenase (NAD+) / 3-oxoacyl-[acyl-carrier protein] reductase alpha subunit: hsd17b8; 17beta-estradiol 17-dehydrogenase / 3beta-hydroxysteroid 3-dehydrogenase: 135516996.
  Estrone <=> 16alpha-Hydroxyestrone. Estrone + H+ + Oxygen + NADPH <=> 16alpha-Hydroxyestrone + NADP+ + H2O (R02356, EC 1.14.14.1). Catalysed by cytochrome P450 family 3 subfamily A: 135527842, 135528700, 135532622, 135532624, 135533635, 135535124, 135535125, 135535126.
  Thymine <=> Thymidine. Thymidine + Orthophosphate <=> Thymine + 2-Deoxy-D-ribose 1-phosphate (R01570, EC 2.4.2.4). Catalysed by thymidine phosphorylase: 135532677, 135532936.
  Thymidine <=> dTMP. ATP + Thymidine <=> ADP + dTMP (R01567, EC 2.7.1.21). Catalysed by thymidine kinase: 135505011, tk1 (135533408), 135547608.

Name of this pathway: Metabolic pathways - Oncorhynchus masou masou (cherry salmon)
KEGG pathway omm01100
